One subsystem of AGORA2 Bifidobacterium adolescentis ATCC 15703, a genome-scale metabolic model of Bifidobacterium adolescentis ATCC 15703, version 2.01: 13 reactions and 5 genes.

reaction | equation | compartment | EC | gene rule | PMID
arabinotriose arabinosidase | Arabinotriose + 2 H2O → 3 L-arabinose | extracellular space | 3.2.1.55 | 367928.17.peg.1301 or 367928.17.peg.1633 | -
Arabinogalactan degradation by beta-galactosidase, endo-arabinofuranosidase and beta-glucuronidase, extracellular/periplasmatic | Larch arabinogalactan + 659 H2O → 92 L-arabinose + 552 D-Galactose + 15 D-glucuronate + 15 H+ | extracellular space | 3.2.1.23, 3.2.1.99, 3.2.1.31 | - | -
Arabinoxylan degradation, gut microbiota specific | Arabinoxylan + 53 H2O → 18 L-arabinose + 3 D-Galactose + 3 D-glucose + 30 aldehydo-D-xylose | extracellular space | - | - | -
a-galactosidase (melibiose) | H2O + Melibiose → D-Galactose + D-glucose | cytosol | 3.2.1.22 | 367928.17.peg.1637 or 367928.17.peg.1692 | -
a-galactosidase (stachyose) | H2O + Stachyose ⇌ D-Galactose + Raffinose | cytosol | 3.2.1.22 | 367928.17.peg.1637 or 367928.17.peg.1692 | -
Raffinose galactohydrolase | H2O + Raffinose → D-Galactose + Sucrose | cytosol | 3.2.1.22 | 367928.17.peg.1637 or 367928.17.peg.1692 | -
sucrose hydrolyzing enzyme | H2O + Sucrose → D-Fructose + D-glucose | cytosol | 3.2.1.26 | 367928.17.peg.1687 | -
Inulin degradation by beta-2->1-fructanase | 29 H2O + Chicory inulin → 29 D-Fructose + D-glucose | cytosol | - | - | -
Beta-2-1 fructan degradation, extracellular | 2 H2O + Kestose (2 fru, 1 glc inulin-type fructo-oligosaccharide) → 2 D-Fructose + D-glucose | extracellular space | 3.2.1.65 | - | -
Beta-2-1 fructan degradation, extracellular | 4 H2O + Kestopentaose (4 fru, 1 glc inulin-type fructo-oligosaccharide) → 4 D-Fructose + D-glucose | extracellular space | 3.2.1.65 | - | -
Beta-2-1 fructan degradation, extracellular | 3 H2O + Kestotetraose (3 fru, 1 glc inulin-type fructo-oligosaccharide) → 3 D-Fructose + D-glucose | extracellular space | 3.2.1.65 | - | -
Xylan degradation, assumed extracellular | 527 H2O + Oat spelt xylan → 528 aldehydo-D-xylose | extracellular space | 3.2.1.8 | - | -
Xylotetraose degradation | 4 H2O + Xylooligosaccharide, xylotetraose → 4 aldehydo-D-xylose | cytosol | - | - | -

Genes: 367928.17.peg.1301, 367928.17.peg.1633, 367928.17.peg.1637, 367928.17.peg.1692, 367928.17.peg.1687

Subsystem: Plant polysaccharide degradation